One subsystem of 2702.152 (emmamglass/bacterialvaginosis_interactions), a genome-scale metabolic model of Gardnerella vaginalis: 8 reactions and 8 genes.
The model file names no subsystems; reactions are grouped by the subsystem or pathway that their identifiers have in BiGG, VMH, KEGG or MetaCyc, so a group may be only a fragment of its pathway.
Identifiers like gvg:HMPREF0421_20694 are KEGG genes, often of other species, which seem to stand in for this genome's matching genes.

- NAD + L-Fucose <-> L-Fucono-1,5-lactone + NADH + H+ in the cytosol. L-fucose:NAD+ 1-oxidoreductase (EC 1.1.1.122), encoded by gvg:HMPREF0421_20694.
- L-Fuconate -> 2-Dehydro-3-deoxy-L-fuconate + H2O in the cytosol. L-Fuconate hydro-lyase (EC 4.2.1.68), encoded by gvh:HMPREF9231_0870.
- L-Fuculose1-phosphate <-> L-Lactaldehyde + Glycerone-phosphate in the cytosol. L-Fuculose-1-Phosphate Lactaldehyde-Lyase (EC 4.1.2.17), encoded by rpne:NCTC8284_00979.
- D-fructose-1-phosphate <-> D-Glyceraldehyde + Glycerone-phosphate in the cytosol. D-Fructose 1-phosphate D-glyceraldehyde-3-phosphate-lyase (EC 4.1.2.13), encoded by gvg:HMPREF0421_20056.
- D-Mannose1-phosphate <-> D-mannose-6-phosphate in the cytosol. D-Mannose 6-phosphate 1,6-phosphomutase (EC 5.4.2.8), encoded by hea:HL652_03140.
- GTP + D-Mannose1-phosphate -> GDP-mannose + PPi in the cytosol. Mannose-1-Phosphate Guanylyltransferase (EC 2.7.7.13), encoded by ful:C4N20_04100.
- ALPHA-D-GLUCOSE <-> D-Fructose in the cytosol. alpha-D-Glucose aldose-ketose-isomerase (EC 5.3.1.5), encoded by bad:BAD_0422.
- ATP + D-Fructose <-> ADP + H+ + 6-O-phosphonato-beta-D-fructofuranose in the cytosol. ATP:D-fructose 6-phosphotransferase (EC 2.7.1.1, 2.7.1.4), encoded by gvh:HMPREF9231_0350.

Subsystem: Fructose and mannose metabolism